Metabolic pathways - Pangasianodon hypophthalmus (striped catfish) (part 2 of 13)
KEGG pathway phyp01100
Organism: Pangasianodon hypophthalmus (striped catfish) (Eukaryotes > Animals > Fishes > Siluriformes)
Projected from a reference pathway through KEGG orthologs, so not all of it need apply to this organism.

N-glycan precursor biosynthesis (module M00055, complete in this genome)
12. From the substrate of step 1: Dolichyl phosphate <=> Dolichyl beta-D-glucosyl phosphate. UDP-glucose + Dolichyl phosphate <=> UDP + Dolichyl beta-D-glucosyl phosphate (R01005, EC 2.4.1.117). Catalysed by dolichyl-phosphate beta-glucosyltransferase: alg5 (113543501).
13. Dolichyl beta-D-glucosyl phosphate + (GlcNAc)2 (Man)9 (PP-Dol)1 <=> (Glc)1 (GlcNAc)2 (Man)9 (PP-Dol)1. Dolichyl D-glucosyl phosphate + G00007 <=> Dolichyl phosphate + G10598 (R06262, EC 2.4.1.267). Catalysed by alpha-1,3-glucosyltransferase: alg6 (113530915).
14. (Glc)1 (GlcNAc)2 (Man)9 (PP-Dol)1 <=> (Glc)2 (GlcNAc)2 (Man)9 (PP-Dol)1. Dolichyl D-glucosyl phosphate + G10598 <=> Dolichyl phosphate + G10599 (R06263, EC 2.4.1.265). Catalysed by alpha-1,3-glucosyltransferase: alg8 (113541678).
15. (Glc)2 (GlcNAc)2 (Man)9 (PP-Dol)1 <=> (Glc)3 (GlcNAc)2 (Man)9 (PP-Dol)1. Dolichyl D-glucosyl phosphate + G10599 <=> Dolichyl phosphate + G00008 (R06264, EC 2.4.1.256). Catalysed by alpha-1,2-glucosyltransferase: alg10 (113532360).

Pentose phosphate pathway (Pentose phosphate cycle) (module M00004, complete in this genome)
1. beta-D-Glucose 6-phosphate <=> D-Glucono-1,5-lactone 6-phosphate. beta-D-Glucose 6-phosphate + NADP+ <=> D-Glucono-1,5-lactone 6-phosphate + NADPH + H+ (R02736, EC 1.1.1.363, 1.1.1.49). Catalysed by glucose-6-phosphate 1-dehydrogenase: 113530632, g6pd (113530704); hexose-6-phosphate dehydrogenase: h6pd (113534509). Alternatively: beta-D-Glucose 6-phosphate + NAD+ <=> D-Glucono-1,5-lactone 6-phosphate + NADH + H+ (R10907, EC 1.1.1.363). Catalysed by glucose-6-phosphate 1-dehydrogenase: 113530632, g6pd.
2. D-Glucono-1,5-lactone 6-phosphate <=> 6-Phospho-D-gluconate. D-Glucono-1,5-lactone 6-phosphate + H2O <=> 6-Phospho-D-gluconate (R02035, EC 3.1.1.31). Catalysed by 6-phosphogluconolactonase: pgls (113546288); hexose-6-phosphate dehydrogenase: h6pd.
3. 6-Phospho-D-gluconate <=> D-Ribulose 5-phosphate. 6-Phospho-D-gluconate + NADP+ <=> D-Ribulose 5-phosphate + CO2 + NADPH + H+ (R01528, EC 1.1.1.44). Catalysed by 6-phosphogluconate dehydrogenase: pgd (113530486). Alternatively: 6-Phospho-D-gluconate + NAD+ <=> D-Ribulose 5-phosphate + CO2 + NADH + H+ (R10221, EC 1.1.1.343). Catalysed by 6-phosphogluconate dehydrogenase: pgd.
4. D-Ribulose 5-phosphate <=> D-Xylulose 5-phosphate (R01529, EC 5.1.3.1). Catalysed by ribulose-phosphate 3-epimerase: rpe (113540112).
5. From the product of step 3: D-Ribulose 5-phosphate <=> D-Ribose 5-phosphate. D-Ribose 5-phosphate <=> D-Ribulose 5-phosphate (R01056, EC 5.3.1.6). Catalysed by ribose 5-phosphate isomerase A: rpia (113543519).
6. D-Ribose 5-phosphate + D-Xylulose 5-phosphate <=> Sedoheptulose 7-phosphate + D-Glyceraldehyde 3-phosphate. Sedoheptulose 7-phosphate + D-Glyceraldehyde 3-phosphate <=> D-Ribose 5-phosphate + D-Xylulose 5-phosphate (R01641, EC 2.2.1.1). Catalysed by transketolase: tktb (113530594), tkta (113533600).
7. Sedoheptulose 7-phosphate + D-Glyceraldehyde 3-phosphate <=> D-Erythrose 4-phosphate + D-Fructose 6-phosphate (R08575, EC 2.2.1.2). Catalysed by transaldolase: taldo1 (113526982).
8. D-Erythrose 4-phosphate + D-Xylulose 5-phosphate <=> D-Fructose 6-phosphate + D-Glyceraldehyde 3-phosphate. D-Fructose 6-phosphate + D-Glyceraldehyde 3-phosphate <=> D-Erythrose 4-phosphate + D-Xylulose 5-phosphate (R01067, EC 2.2.1.1). Catalysed by transketolase: tktb, tkta.
9. D-Fructose 6-phosphate <=> alpha-D-Glucose 6-phosphate. alpha-D-Glucose 6-phosphate <=> D-Fructose 6-phosphate (R13199, EC 5.3.1.9). Catalysed by glucose-6-phosphate isomerase: gpia (113529846), gpib (113534258).
10. alpha-D-Glucose 6-phosphate <=> beta-D-Glucose 6-phosphate (R02739, EC 5.3.1.9). Catalysed by glucose-6-phosphate isomerase: gpia, gpib.

Glycolysis (Embden-Meyerhof pathway), glucose => pyruvate (module M00001, complete in this genome)
1. alpha-D-Glucose <=> alpha-D-Glucose 6-phosphate. ATP + alpha-D-Glucose <=> ADP + alpha-D-Glucose 6-phosphate (R01786, EC 2.7.1.1, 2.7.1.2). Catalysed by hexokinase: hk2 (113536842), hk1 (113542194), hkdc1 (113542204); glucokinase: gck (113546126). Alternatively: alpha-D-Glucose + ADP <=> alpha-D-Glucose 6-phosphate + AMP (R09085, EC 2.7.1.147). Catalysed by ADP-dependent glucokinase: adpgk (113529880), adpgk2 (113538789).
2. alpha-D-Glucose 6-phosphate <=> D-Fructose 6-phosphate. Reaction R13199 (gpia, gpib), as in step 9 of module M00004.
3. D-Fructose 6-phosphate <=> D-Fructose 1,6-bisphosphate. ATP + D-Fructose 6-phosphate <=> ADP + D-Fructose 1,6-bisphosphate (R00756, EC 2.7.1.11). Catalysed by 6-phosphofructokinase 1: pfkla (113525929), pfkma (113530913), pfklb (113536641), pfkpa (113545444), pfkmb (113545834).
4. D-Fructose 1,6-bisphosphate <=> Glycerone phosphate + D-Glyceraldehyde 3-phosphate (R01068, EC 4.1.2.13). Catalysed by fructose-bisphosphate aldolase, class I: aldoab (113527750), aldoca (113532583), aldocb (113541568), aldob (113542790).
5. Glycerone phosphate <=> D-Glyceraldehyde 3-phosphate. D-Glyceraldehyde 3-phosphate <=> Glycerone phosphate (R01015, EC 5.3.1.1). Catalysed by triosephosphate isomerase (TIM): tpi1b (113542491).
6. D-Glyceraldehyde 3-phosphate <=> 3-Phospho-D-glyceroyl phosphate. D-Glyceraldehyde 3-phosphate + Orthophosphate + NAD+ <=> 3-Phospho-D-glyceroyl phosphate + NADH + H+ (R01061, EC 1.2.1.12). Catalysed by glyceraldehyde 3-phosphate dehydrogenase (phosphorylating): gapdh (113533894); glyceraldehyde-3-phosphate dehydrogenase (phosphorylating), spermatogenic: gapdhs (113533107).
7. 3-Phospho-D-glyceroyl phosphate <=> 3-Phospho-D-glycerate. ATP + 3-Phospho-D-glycerate <=> ADP + 3-Phospho-D-glyceroyl phosphate (R01512, EC 2.7.2.3). Catalysed by phosphoglycerate kinase: pgk1 (113541644).
8. 3-Phospho-D-glycerate <=> 2-Phospho-D-glycerate. 2-Phospho-D-glycerate <=> 3-Phospho-D-glycerate (R01518, EC 5.4.2.11). Catalysed by 2,3-bisphosphoglycerate-dependent phosphoglycerate mutase: pgam1b (113537430), pgam2 (113543109), pgam1a (113545796); bisphosphoglycerate/phosphoglycerate mutase: bpgm (113529410).
9. 2-Phospho-D-glycerate <=> Phosphoenolpyruvate. 2-Phospho-D-glycerate <=> Phosphoenolpyruvate + H2O (R00658, EC 4.2.1.11). Catalysed by enolase 1/2/3: eno3 (113525451), eno1a (113530484), 113531007, eno1b (113531047), eno2 (113535216); enolase 4: eno4 (113545108).
10. Phosphoenolpyruvate <=> Pyruvate. ATP + Pyruvate <=> ADP + Phosphoenolpyruvate (R00200, EC 2.7.1.40). Catalysed by pyruvate kinase: pklr (113525474), pkma (113526399), pkmb (113530218).

O-glycan biosynthesis, mannose type (core M3) (module M00872, complete in this genome)
1. Dolichyl phosphate D-mannose + [Protein]-L-serine <=> (Man)1 (Ser/Thr)1. Dolichyl phosphate D-mannose + [Protein]-L-serine <=> Dolichyl phosphate + G13027 (R07620, EC 2.4.1.109). Catalysed by dolichyl-phosphate-mannose-protein mannosyltransferase: pomt1 (113537090), pomt2 (113538583).
2. (Man)1 (Ser/Thr)1 <=> (GlcNAc)1 (Man)1 (Ser/Thr)1. UDP-N-acetyl-D-glucosamine + G13027 <=> UDP + G13087 (R11407, EC 2.4.1.312). Catalysed by protein O-mannose beta-1,4-N-acetylglucosaminyltransferase: pomgnt2 (113533743).
3. (GlcNAc)1 (Man)1 (Ser/Thr)1 <=> O-mannose core M3. G13087 + UDP-N-acetyl-D-galactosamine <=> O-mannose core M3 + UDP (R12292, EC 2.4.1.313). Catalysed by beta-1,3-N-acetylgalactosaminyltransferase 2: b3galnt2 (113541960).
4. O-mannose core M3 <=> Phospho-core M3. O-mannose core M3 + ATP <=> Phospho-core M3 + ADP (R12293, EC 2.7.1.183). Catalysed by glycoprotein-mannosyl O6-kinase: pomk (113542784).
5. New starting compound: CTP + D-Ribitol 5-phosphate <=> CDP-ribitol. CTP + D-Ribitol 5-phosphate <=> Diphosphate + CDP-ribitol (R02921, EC 2.7.7.40). Catalysed by D-ribitol-5-phosphate cytidylyltransferase: crppa (113539387).
6. CDP-ribitol + Phospho-core M3 <=> (GalNAc)1 (GlcNAc)1 (Man)1 (Rib-ol)1 (P)2 (Ser/Thr)1. Phospho-core M3 + CDP-ribitol <=> G13093 + CMP (R12294, EC 2.7.8.-). Catalysed by fukutin: fktn (113531400).
7. (GalNAc)1 (GlcNAc)1 (Man)1 (Rib-ol)1 (P)2 (Ser/Thr)1 <=> (GalNAc)1 (GlcNAc)1 (Man)1 (Rib-ol)2 (P)3 (Ser/Thr)1. G13093 + CDP-ribitol <=> G13094 + CMP (R12295, EC 2.7.8.-). Catalysed by fukutin-related protein: fkrp (113544649).
8. (GalNAc)1 (GlcNAc)1 (Man)1 (Rib-ol)2 (P)3 (Ser/Thr)1 <=> (GalNAc)1 (GlcNAc)1 (Man)1 (Rib-ol)2 (Xyl)1 (P)3 (Ser/Thr)1. UDP-D-xylose + G13094 <=> UDP + G13095 (R12244, EC 2.4.2.61). Catalysed by alpha-dystroglycan beta1,4-xylosyltransferase: rxylt1 (113534283).
9. (GalNAc)1 (GlcNAc)1 (Man)1 (Rib-ol)2 (Xyl)1 (P)3 (Ser/Thr)1 <=> (GalNAc)1 (GlcA)1 (GlcNAc)1 (Man)1 (Rib-ol)2 (Xyl)1 (P)3 (Ser/Thr)1. G13095 + UDP-D-glucuronate <=> G13096 + UDP (R12296, EC 2.4.1.-). Catalysed by beta-1,4-glucuronyltransferase 1: b4gat1 (113539856).
10. (GalNAc)1 (GlcA)1 (GlcNAc)1 (Man)1 (Rib-ol)2 (Xyl)1 (P)3 (Ser/Thr)1 <=> (GalNAc)1 (GlcA)1 (GlcNAc)1 (Man)1 (Rib-ol)2 (Xyl)2 (P)3 (Ser/Thr)1. G13096 + UDP-D-xylose <=> G13097 + UDP (R12297, EC 2.4.2.-). Catalysed by glycosyltransferase-like protein LARGE: 113531742, 113532299.
11. (GalNAc)1 (GlcA)1 (GlcNAc)1 (Man)1 (Rib-ol)2 (Xyl)2 (P)3 (Ser/Thr)1 <=> (GalNAc)1 (GlcA)2 (GlcNAc)1 (Man)1 (Rib-ol)2 (Xyl)2 (P)3 (Ser/Thr)1. G13097 + UDP-D-glucuronate <=> G13098 + UDP (R12298, EC 2.4.1.-). Catalysed by glycosyltransferase-like protein LARGE: 113531742, 113532299.

De novo purine biosynthesis, PRPP + glutamine => IMP (module M00048, complete in this genome)
1. 5-Phospho-alpha-D-ribose 1-diphosphate + L-Glutamine <=> 5-Phosphoribosylamine. 5-Phosphoribosylamine + Diphosphate + L-Glutamate <=> L-Glutamine + 5-Phospho-alpha-D-ribose 1-diphosphate + H2O (R01072, EC 2.4.2.14). Catalysed by amidophosphoribosyltransferase: ppat (113545222).
2. 5-Phosphoribosylamine <=> 5'-Phosphoribosylglycinamide. ATP + 5-Phosphoribosylamine + Glycine <=> ADP + Orthophosphate + 5'-Phosphoribosylglycinamide (R04144, EC 6.3.4.13). Catalysed by phosphoribosylamine--glycine ligase / phosphoribosylglycinamide formyltransferase / phosphoribosylformylglycinamidine cyclo-ligase: gart (113537379).
3. 5'-Phosphoribosylglycinamide <=> 5'-Phosphoribosyl-N-formylglycinamide. 10-Formyltetrahydrofolate + 5'-Phosphoribosylglycinamide <=> Tetrahydrofolate + 5'-Phosphoribosyl-N-formylglycinamide (R04325, EC 2.1.2.2). Catalysed by phosphoribosylamine--glycine ligase / phosphoribosylglycinamide formyltransferase / phosphoribosylformylglycinamidine cyclo-ligase: gart.
4. 5'-Phosphoribosyl-N-formylglycinamide <=> 2-(Formamido)-N1-(5'-phosphoribosyl)acetamidine. ATP + 5'-Phosphoribosyl-N-formylglycinamide + L-Glutamine + H2O <=> ADP + Orthophosphate + 2-(Formamido)-N1-(5'-phosphoribosyl)acetamidine + L-Glutamate (R04463, EC 6.3.5.3). Catalysed by phosphoribosylformylglycinamidine synthase: pfas (113546870).
5. 2-(Formamido)-N1-(5'-phosphoribosyl)acetamidine <=> Aminoimidazole ribotide. ATP + 2-(Formamido)-N1-(5'-phosphoribosyl)acetamidine <=> ADP + Orthophosphate + Aminoimidazole ribotide (R04208, EC 6.3.3.1). Catalysed by phosphoribosylamine--glycine ligase / phosphoribosylglycinamide formyltransferase / phosphoribosylformylglycinamidine cyclo-ligase: gart.
6. Aminoimidazole ribotide <=> 5-Carboxyamino-1-(5-phospho-D-ribosyl)imidazole. Reaction R07404. No gene is listed for this step.
7. 5-Carboxyamino-1-(5-phospho-D-ribosyl)imidazole <=> 1-(5-Phospho-D-ribosyl)-5-amino-4-imidazolecarboxylate. Reaction R07405. No gene is listed for this step.
  Alternative to steps 6-7: Aminoimidazole ribotide <=> 1-(5-Phospho-D-ribosyl)-5-amino-4-imidazolecarboxylate. 1-(5-Phospho-D-ribosyl)-5-amino-4-imidazolecarboxylate <=> Aminoimidazole ribotide + CO2 (R04209, EC 4.1.1.21). Catalysed by phosphoribosylaminoimidazole carboxylase / phosphoribosylaminoimidazole-succinocarboxamide synthase: paics (113545223).
8. 1-(5-Phospho-D-ribosyl)-5-amino-4-imidazolecarboxylate <=> 1-(5'-Phosphoribosyl)-5-amino-4-(N-succinocarboxamide)-imidazole. ATP + 1-(5-Phospho-D-ribosyl)-5-amino-4-imidazolecarboxylate + L-Aspartate <=> ADP + Orthophosphate + 1-(5'-Phosphoribosyl)-5-amino-4-(N-succinocarboxamide)-imidazole (R04591, EC 6.3.2.6). Catalysed by phosphoribosylaminoimidazole carboxylase / phosphoribosylaminoimidazole-succinocarboxamide synthase: paics.
9. 1-(5'-Phosphoribosyl)-5-amino-4-(N-succinocarboxamide)-imidazole <=> 1-(5'-Phosphoribosyl)-5-amino-4-imidazolecarboxamide. 1-(5'-Phosphoribosyl)-5-amino-4-(N-succinocarboxamide)-imidazole <=> Fumarate + 1-(5'-Phosphoribosyl)-5-amino-4-imidazolecarboxamide (R04559, EC 4.3.2.2). Catalysed by adenylosuccinate lyase: adsl (113528577).
10. 1-(5'-Phosphoribosyl)-5-amino-4-imidazolecarboxamide <=> 1-(5'-Phosphoribosyl)-5-formamido-4-imidazolecarboxamide. 10-Formyltetrahydrofolate + 1-(5'-Phosphoribosyl)-5-amino-4-imidazolecarboxamide <=> Tetrahydrofolate + 1-(5'-Phosphoribosyl)-5-formamido-4-imidazolecarboxamide (R04560, EC 2.1.2.3). Catalysed by phosphoribosylaminoimidazolecarboxamide formyltransferase / IMP cyclohydrolase: atic (113535759).
11. 1-(5'-Phosphoribosyl)-5-formamido-4-imidazolecarboxamide <=> IMP. IMP + H2O <=> 1-(5'-Phosphoribosyl)-5-formamido-4-imidazolecarboxamide (R01127, EC 3.5.4.10). Catalysed by phosphoribosylaminoimidazolecarboxamide formyltransferase / IMP cyclohydrolase: atic.

Lysine degradation, lysine => saccharopine => acetoacetyl-CoA (module M00032, complete in this genome)
1. L-Lysine <=> N6-(L-1,3-Dicarboxypropyl)-L-lysine. N6-(L-1,3-Dicarboxypropyl)-L-lysine + NADP+ + H2O <=> L-Lysine + 2-Oxoglutarate + NADPH + H+ (R00716, EC 1.5.1.8). Catalysed by alpha-aminoadipic semialdehyde synthase: aass (113529768).
2. N6-(L-1,3-Dicarboxypropyl)-L-lysine <=> L-2-Aminoadipate 6-semialdehyde. N6-(L-1,3-Dicarboxypropyl)-L-lysine + NAD+ + H2O <=> L-Glutamate + L-2-Aminoadipate 6-semialdehyde + NADH + H+ (R02313, EC 1.5.1.9). Catalysed by alpha-aminoadipic semialdehyde synthase: aass.
3. L-2-Aminoadipate 6-semialdehyde <=> L-2-Aminoadipate. L-2-Aminoadipate 6-semialdehyde + NAD+ + H2O <=> L-2-Aminoadipate + NADH + H+ (R03102, EC 1.2.1.31). Catalysed by aldehyde dehydrogenase family 7 member A1: aldh7a1 (113543635). Alternatively: L-2-Aminoadipate 6-semialdehyde + NADP+ + H2O <=> L-2-Aminoadipate + NADPH + H+ (R03103, EC 1.2.1.31). Catalysed by aldehyde dehydrogenase family 7 member A1: aldh7a1.
4. L-2-Aminoadipate <=> 2-Oxoadipate. L-2-Aminoadipate + 2-Oxoglutarate <=> 2-Oxoadipate + L-Glutamate (R01939, EC 2.6.1.39). Catalysed by kynurenine/2-aminoadipate aminotransferase: aadat (113539769).
5. 2-Oxoadipate + Enzyme N6-(lipoyl)lysine => [Dihydrolipoyllysine-residue succinyltransferase] S-glutaryldihydrolipoyllysine. 2-Oxoadipate + Enzyme N6-(lipoyl)lysine <=> [Dihydrolipoyllysine-residue succinyltransferase] S-glutaryldihydrolipoyllysine + CO2 (R01940, EC 1.2.4.-). Catalysed by 2-oxoadipate dehydrogenase E1 component: dhtkd1 (113530129). Alternatively: 2-Oxoadipate + Thiamin diphosphate <=> 4-Carboxy-1-hydroxybutyryl-ThPP + CO2 (R13166, EC 1.2.4.-). Catalysed by 2-oxoadipate dehydrogenase E1 component: dhtkd1. Then: 4-Carboxy-1-hydroxybutyryl-ThPP + Enzyme N6-(lipoyl)lysine <=> [Dihydrolipoyllysine-residue succinyltransferase] S-glutaryldihydrolipoyllysine + Thiamin diphosphate (R13167, EC 1.2.4.-). Catalysed by 2-oxoadipate dehydrogenase E1 component: dhtkd1.
6. [Dihydrolipoyllysine-residue succinyltransferase] S-glutaryldihydrolipoyllysine => Glutaryl-CoA. Glutaryl-CoA + Enzyme N6-(dihydrolipoyl)lysine <=> CoA + [Dihydrolipoyllysine-residue succinyltransferase] S-glutaryldihydrolipoyllysine (R02571, EC 2.3.1.61). Catalysed by 2-oxoglutarate dehydrogenase E2 component (dihydrolipoamide succinyltransferase): dlst (113538901).
  Alternative to steps 5-6: 2-Oxoadipate <=> Glutaryl-CoA. 2-Oxoadipate + CoA + NAD+ <=> Glutaryl-CoA + CO2 + NADH + H+ (R01933, EC 1.2.1.-). Catalysed by dihydrolipoyl dehydrogenase: dldh (113530056); 2-oxoglutarate dehydrogenase E2 component (dihydrolipoamide succinyltransferase): dlst; 2-oxoadipate dehydrogenase E1 component: dhtkd1.
7. New starting compound: Enzyme N6-(dihydrolipoyl)lysine <=> Enzyme N6-(lipoyl)lysine. Enzyme N6-(dihydrolipoyl)lysine + NAD+ <=> Enzyme N6-(lipoyl)lysine + NADH + H+ (R07618, EC 1.8.1.4). Catalysed by dihydrolipoyl dehydrogenase: dldh.
8. From the product of step 6: Glutaryl-CoA <=> Crotonoyl-CoA. Glutaryl-CoA + Electron-transferring flavoprotein <=> Crotonoyl-CoA + Reduced electron-transferring flavoprotein + CO2 (R02488, EC 1.3.8.6). Catalysed by glutaryl-CoA dehydrogenase: gcdhb (113528641).
9. Crotonoyl-CoA <=> (S)-3-Hydroxybutanoyl-CoA. Reaction R03026 (echs1, ehhadh, hadhaa, hadhab), as in step 26 of module M00087.
10. (S)-3-Hydroxybutanoyl-CoA <=> Acetoacetyl-CoA. Reaction R01975 (hadh, ehhadh), as in step 27 of module M00087.

Methionine salvage pathway (module M00034, complete in this genome)
1. L-Methionine <=> S-Adenosyl-L-methionine. Orthophosphate + Diphosphate + S-Adenosyl-L-methionine <=> ATP + L-Methionine + H2O (R00177, EC 2.5.1.6). Catalysed by S-adenosylmethionine synthetase: mat1a (113537975), mat2b (113541805), mat2ab (113542625), mat2al (113544019), mat2aa (113544127).
2. S-Adenosyl-L-methionine <=> S-Adenosylmethioninamine. S-Adenosyl-L-methionine + H+ <=> S-Adenosylmethioninamine + CO2 (R00178, EC 4.1.1.50). Catalysed by S-adenosylmethionine decarboxylase: amd1 (113529387).
3. S-Adenosylmethioninamine <=> 5'-Methylthioadenosine. S-Adenosylmethioninamine + Putrescine <=> 5'-Methylthioadenosine + Spermidine (R01920, EC 2.5.1.16). Catalysed by spermidine synthase: srm (113530297).
4. 5'-Methylthioadenosine <=> 5-Methylthio-D-ribose. Reaction R01401. No gene is listed for this step.
5. 5-Methylthio-D-ribose <=> S-Methyl-5-thio-D-ribose 1-phosphate. Reaction R04143. No gene is listed for this step.
  Alternative to steps 4-5: 5'-Methylthioadenosine <=> S-Methyl-5-thio-D-ribose 1-phosphate. 5'-Methylthioadenosine + Orthophosphate <=> Adenine + S-Methyl-5-thio-D-ribose 1-phosphate (R01402, EC 2.4.2.28). Catalysed by 5'-methylthioadenosine phosphorylase: mtap (113524612); purine-nucleoside/S-methyl-5'-thioadenosine phosphorylase / adenosine deaminase: lacc1 (113523854).
6. S-Methyl-5-thio-D-ribose 1-phosphate <=> S-Methyl-5-thio-D-ribulose 1-phosphate (R04420, EC 5.3.1.23). Catalysed by methylthioribose-1-phosphate isomerase: mri1 (113537418).
7. S-Methyl-5-thio-D-ribulose 1-phosphate <=> 2,3-Diketo-5-methylthiopentyl-1-phosphate. S-Methyl-5-thio-D-ribulose 1-phosphate <=> 2,3-Diketo-5-methylthiopentyl-1-phosphate + H2O (R07392, EC 4.2.1.109). Catalysed by methylthioribulose-1-phosphate dehydratase: apip (113540787).
8. 2,3-Diketo-5-methylthiopentyl-1-phosphate <=> 2-Hydroxy-3-keto-5-methylthiopentenyl-1-phosphate. Reaction R07393. No gene is listed for this step.
9. 2-Hydroxy-3-keto-5-methylthiopentenyl-1-phosphate <=> 1,2-Dihydroxy-5-(methylthio)pent-1-en-3-one. Reaction R07394. No gene is listed for this step.
  Alternative to steps 8-9: 2,3-Diketo-5-methylthiopentyl-1-phosphate <=> 1,2-Dihydroxy-5-(methylthio)pent-1-en-3-one. 2,3-Diketo-5-methylthiopentyl-1-phosphate + H2O <=> 1,2-Dihydroxy-5-(methylthio)pent-1-en-3-one + Orthophosphate (R07395, EC 3.1.3.77). Catalysed by enolase-phosphatase E1: enoph1 (113544015).
10. 1,2-Dihydroxy-5-(methylthio)pent-1-en-3-one <=> 4-Methylthio-2-oxobutanoic acid. 1,2-Dihydroxy-5-(methylthio)pent-1-en-3-one + Oxygen <=> 4-Methylthio-2-oxobutanoic acid + Formate (R07364, EC 1.13.11.54). Catalysed by 1,2-dihydroxy-3-keto-5-methylthiopentene dioxygenase: adi1 (113538723).
11. 4-Methylthio-2-oxobutanoic acid <=> L-Methionine. 4-Methylthio-2-oxobutanoic acid + L-Glutamate <=> L-Methionine + 2-Oxoglutarate (R07396, EC 2.6.1.5). Catalysed by tyrosine aminotransferase: tat (113534303).

Leucine degradation, leucine => acetoacetate + acetyl-CoA (module M00036, complete in this genome)
1. L-Leucine <=> 4-Methyl-2-oxopentanoate. L-Leucine + 2-Oxoglutarate <=> 4-Methyl-2-oxopentanoate + L-Glutamate (R01090, EC 2.6.1.42). Catalysed by branched-chain amino acid aminotransferase: bcat1 (113532239).
2. 4-Methyl-2-oxopentanoate + Enzyme N6-(lipoyl)lysine => [Dihydrolipoyllysine-residue (2-methylpropanoyl)transferase] S-(3-methylbutanoyl)dihydrolipoyllysine. 4-Methyl-2-oxopentanoate + Thiamin diphosphate <=> 3-Methyl-1-hydroxybutyl-ThPP + CO2 (R07601, EC 1.2.4.4). Catalysed by 2-oxoisovalerate dehydrogenase E1 component subunit alpha: bckdha (113526699); 2-oxoisovalerate dehydrogenase E1 component subunit beta: bckdhb (113526938). Then: 3-Methyl-1-hydroxybutyl-ThPP + Enzyme N6-(lipoyl)lysine <=> [Dihydrolipoyllysine-residue (2-methylpropanoyl)transferase] S-(3-methylbutanoyl)dihydrolipoyllysine + Thiamin diphosphate (R07602, EC 1.2.4.4). Catalysed by 2-oxoisovalerate dehydrogenase E1 component subunit alpha: bckdha; 2-oxoisovalerate dehydrogenase E1 component subunit beta: bckdhb.
3. [Dihydrolipoyllysine-residue (2-methylpropanoyl)transferase] S-(3-methylbutanoyl)dihydrolipoyllysine <=> 3-Methylbutanoyl-CoA + Enzyme N6-(dihydrolipoyl)lysine. 3-Methylbutanoyl-CoA + Enzyme N6-(dihydrolipoyl)lysine <=> CoA + [Dihydrolipoyllysine-residue (2-methylpropanoyl)transferase] S-(3-methylbutanoyl)dihydrolipoyllysine (R04097, EC 2.3.1.168). Catalysed by 2-oxoisovalerate dehydrogenase E2 component (dihydrolipoyl transacylase): dbt (113536407), 113539887.
4. Enzyme N6-(dihydrolipoyl)lysine <=> Enzyme N6-(lipoyl)lysine. Reaction R07618 (dldh), as in step 7 of module M00032.
5. From the product of step 3: 3-Methylbutanoyl-CoA <=> 3-Methylcrotonyl-CoA. 3-Methylbutanoyl-CoA + FAD <=> 3-Methylcrotonyl-CoA + FADH2 (R04095, EC 1.3.8.4, 1.3.8.7). Catalysed by acyl-CoA dehydrogenase: acadm; isovaleryl-CoA dehydrogenase: ivd (113538954).
6. 3-Methylcrotonyl-CoA <=> 3-Methylglutaconyl-CoA. ATP + 3-Methylcrotonyl-CoA + HCO3- <=> ADP + Orthophosphate + 3-Methylglutaconyl-CoA (R04138, EC 6.4.1.4). Catalysed by 3-methylcrotonyl-CoA carboxylase alpha subunit: mccc1 (113536493); 3-methylcrotonyl-CoA carboxylase beta subunit: si:ch211-198n5.11 (113534865), mccc2 (113537079), 113538016.
7. 3-Methylglutaconyl-CoA <=> (S)-3-Hydroxy-3-methylglutaryl-CoA. (S)-3-Hydroxy-3-methylglutaryl-CoA <=> 3-Methylglutaconyl-CoA + H2O (R02085, EC 4.2.1.18). Catalysed by methylglutaconyl-CoA hydratase: auh (113544083).
8. (S)-3-Hydroxy-3-methylglutaryl-CoA <=> Acetoacetate. (S)-3-Hydroxy-3-methylglutaryl-CoA <=> Acetyl-CoA + Acetoacetate (R01360, EC 4.1.3.4). Catalysed by hydroxymethylglutaryl-CoA lyase: hmgcl (113545062).

Gluconeogenesis, oxaloacetate => fructose-6P (module M00003, complete in this genome)
1. Oxaloacetate <=> Phosphoenolpyruvate. GTP + Oxaloacetate <=> GDP + Phosphoenolpyruvate + CO2 (R00431, EC 4.1.1.32). Catalysed by phosphoenolpyruvate carboxykinase (GTP): pck2 (113533807). Alternatively: ITP + Oxaloacetate <=> IDP + Phosphoenolpyruvate + CO2 (R00726, EC 4.1.1.32). Catalysed by phosphoenolpyruvate carboxykinase (GTP): pck2.
2. Phosphoenolpyruvate <=> 2-Phospho-D-glycerate. Reaction R00658 (eno3, eno1a, 113531007, eno1b, eno2, eno4), as in step 9 of module M00001.
3. 2-Phospho-D-glycerate <=> 3-Phospho-D-glycerate. Reaction R01518 (pgam1b, pgam2, pgam1a, bpgm), as in step 8 of module M00001.
4. 3-Phospho-D-glycerate <=> 3-Phospho-D-glyceroyl phosphate. Reaction R01512 (pgk1), as in step 7 of module M00001.
5. 3-Phospho-D-glyceroyl phosphate <=> D-Glyceraldehyde 3-phosphate. Reaction R01061 (gapdh, gapdhs), as in step 6 of module M00001.
6. D-Glyceraldehyde 3-phosphate <=> Glycerone phosphate. Reaction R01015 (tpi1b), as in step 5 of module M00001.
7. Glycerone phosphate + D-Glyceraldehyde 3-phosphate <=> D-Fructose 1,6-bisphosphate. Reaction R01068 (aldoab, aldoca, aldocb, aldob), as in step 4 of module M00001.
8. D-Fructose 1,6-bisphosphate <=> D-Fructose 6-phosphate. D-Fructose 1,6-bisphosphate + H2O <=> D-Fructose 6-phosphate + Orthophosphate (R00762, EC 3.1.3.11). Catalysed by fructose-1,6-bisphosphatase I: fbp1a (113536828), fbp2 (113536879), 113537210.

N-glycan biosynthesis, complex type (module M00075, complete in this genome)
1. (GlcNAc)3 (Man)5 (Asn)1 <=> (GlcNAc)3 (Man)3 (Asn)1. G00013 + 2 H2O <=> G00014 + 2 alpha-D-Mannose (R05984, EC 3.2.1.114). Catalysed by alpha-mannosidase II: man2a2 (113529699).
2. (GlcNAc)3 (Man)3 (Asn)1 <=> (GlcNAc)4 (Man)3 (Asn)1. UDP-N-acetyl-D-glucosamine + G00014 <=> UDP + G00015 (R05985, EC 2.4.1.143). Catalysed by alpha-1,6-mannosyl-glycoprotein beta-1,2-N-acetylglucosaminyltransferase: mgat2 (113532157).
3. (GlcNAc)4 (Man)3 (Asn)1 <=> (GlcNAc)5 (Man)3 (Asn)1. UDP-N-acetyl-D-glucosamine + G00015 <=> UDP + G00019 (R05986, EC 2.4.1.144). Catalysed by beta-1,4-mannosyl-glycoprotein beta-1,4-N-acetylglucosaminyltransferase: 113524085, mgat3b (113538382).
4. From the product of step 2: (GlcNAc)4 (Man)3 (Asn)1 <=> (GlcNAc)5 (Man)3 (Asn)1. UDP-N-acetyl-D-glucosamine + G00015 <=> UDP + G00020 (R05987, EC 2.4.1.145). Catalysed by alpha-1,3-mannosylglycoprotein beta-1,4-N-acetylglucosaminyltransferase A/B: mgat4a (113525999), zgc:154054 (113542722), mgat4b (113542889).
5. (GlcNAc)5 (Man)3 (Asn)1 <=> (GlcNAc)6 (Man)3 (Asn)1. UDP-N-acetyl-D-glucosamine + G00020 <=> UDP + G00021 (R05991, EC 2.4.1.155). Catalysed by alpha-1,3(6)-mannosylglycoprotein beta-1,6-N-acetyl-glucosaminyltransferase: mgat5 (113547435); mannosyl alpha-1,6-glycoprotein beta-1,6-N-acetyl-glucosaminyltransferase, isozyme B: 113528345.
6. (GlcNAc)6 (Man)3 (Asn)1 <=> (GlcNAc)7 (Man)3 (Asn)1. UDP-N-acetyl-D-glucosamine + G00021 <=> UDP + G00022 (R05992, EC 2.4.1.201). Catalysed by alpha-1,3-mannosylglycoprotein beta-1,4-N-acetylglucosaminyltransferase C: mgat4c (113534472), zgc:101663 (113545614).
7. From the product of step 2: (GlcNAc)4 (Man)3 (Asn)1 <=> Core fucose. GDP-L-fucose + G00015 <=> GDP + Core fucose (R05988, EC 2.4.1.68). Catalysed by glycoprotein 6-alpha-L-fucosyltransferase: fut8b (113532345), fut8a (113533941).
8. Core fucose <=> (Gal)2 (GlcNAc)4 (LFuc)1 (Man)3 (Asn)1. 2 UDP-D-galactose + Core fucose <=> 2 UDP + G00017 (R05989, EC 2.4.1.38). Catalysed by beta-1,4-galactosyltransferase 1: b4galt1l (113540104); beta-1,4-galactosyltransferase 2: b4galt2 (113540513); beta-1,4-galactosyltransferase 3: b4galt3 (113530669).
9. (Gal)2 (GlcNAc)4 (LFuc)1 (Man)3 (Asn)1 <=> DS 3. 2 CMP-N-acetylneuraminate + G00017 <=> 2 CMP + DS 3 (R05990, EC 2.4.3.1). Catalysed by beta-galactoside alpha-2,6-sialyltransferase (sialyltransferase 1): st6gal1 (113541806).

Adenine ribonucleotide degradation, AMP => Urate (module M00958, complete in this genome)
1. AMP <=> IMP. AMP + H2O <=> IMP + Ammonia (R00181, EC 3.5.4.6). Catalysed by AMP deaminase: 113525237, ampd2b (113531014), ampd3b (113534372), ampd1 (113535013), ampd3a (113536744).
2. IMP <=> Inosine. IMP + H2O <=> Inosine + Orthophosphate (R01126, EC 3.1.3.5). Catalysed by 5'-nucleotidase: 113525042, nt5c1bb (113525048), nt5c1aa (113536009), nt5c2b (113537385), nt5c1ab (113538608), nt5m (113539277), nt5c2l1 (113544061), nt5c2a (113545045); 5'-nucleotidase: nt5e (113529285).
3. From the substrate of step 1: AMP <=> Adenosine. AMP + H2O <=> Adenosine + Orthophosphate (R00183, EC 3.1.3.5). Catalysed by 5'-nucleotidase: 113525042, nt5c1bb, nt5c1aa, nt5c2b, nt5c1ab, nt5m, nt5c2l1, nt5c2a; 5'-nucleotidase: nt5e.
4. Adenosine <=> Inosine. Adenosine + H2O <=> Inosine + Ammonia (R01560, EC 3.5.4.4). Catalysed by adenosine deaminase: ada (113530327); purine-nucleoside/S-methyl-5'-thioadenosine phosphorylase / adenosine deaminase: lacc1; adenosine deaminase CECR1: ada2b (113532191), ada2a (113546574).
5. Inosine <=> Hypoxanthine. Inosine + Orthophosphate <=> Hypoxanthine + alpha-D-Ribose 1-phosphate (R01863, EC 2.4.2.1). Catalysed by purine-nucleoside phosphorylase: pnp4b (113526434), 113533630, pnp6 (113534807), pnp4a (113539692), pnp5a (113540621); purine-nucleoside/S-methyl-5'-thioadenosine phosphorylase / adenosine deaminase: lacc1.
6. Hypoxanthine <=> Xanthine. Hypoxanthine + NAD+ + H2O <=> Xanthine + NADH + H+ (R01768, EC 1.17.1.4). Catalysed by xanthine dehydrogenase/oxidase: xdh (113533982). Alternatively: Hypoxanthine + Oxygen + H2O <=> Xanthine + Hydrogen peroxide (R01769, EC 1.17.3.2). Catalysed by xanthine dehydrogenase/oxidase: xdh.
7. Xanthine <=> Urate. Xanthine + NAD+ + H2O <=> Urate + NADH + H+ (R02103, EC 1.17.1.4). Catalysed by xanthine dehydrogenase/oxidase: xdh. Alternatively: Xanthine + H2O + Oxygen <=> Urate + Hydrogen peroxide (R02107, EC 1.17.3.2). Catalysed by xanthine dehydrogenase/oxidase: xdh.

Deoxyribonucleotide biosynthesis, ADP/GDP/CDP/UDP => dATP/dGTP/dCTP/dUTP (module M00053, complete in this genome)
1. ADP <=> dADP. dADP + Thioredoxin disulfide + H2O <=> Thioredoxin + ADP (R02017, EC 1.17.4.1). Catalysed by ribonucleoside-diphosphate reductase subunit M1: rrm1 (113541760); ribonucleoside-diphosphate reductase subunit M2: rrm2 (113532384), rrm2b (113535868).
2. dADP <=> dATP. ATP + dADP <=> ADP + dATP (R01137, EC 2.7.4.6). Catalysed by nucleoside-diphosphate kinase: nme4 (113527910), nme3 (113527949), nme7 (113532502), nme6 (113545169); adenylate/nucleoside-diphosphate kinase: ak9 (113546796).
3. New starting compound: GDP <=> dGDP. dGDP + Thioredoxin disulfide + H2O <=> GDP + Thioredoxin (R02019, EC 1.17.4.1). Catalysed by ribonucleoside-diphosphate reductase subunit M1: rrm1; ribonucleoside-diphosphate reductase subunit M2: rrm2, rrm2b.
4. dGDP <=> dGTP. ATP + dGDP <=> ADP + dGTP (R01857, EC 2.7.4.6). Catalysed by nucleoside-diphosphate kinase: nme4, nme3, nme7, nme6; adenylate/nucleoside-diphosphate kinase: ak9.
5. New starting compound: CDP <=> dCDP. dCDP + Thioredoxin disulfide + H2O <=> Thioredoxin + CDP (R02024, EC 1.17.4.1). Catalysed by ribonucleoside-diphosphate reductase subunit M1: rrm1; ribonucleoside-diphosphate reductase subunit M2: rrm2, rrm2b.
6. dCDP <=> dCTP. ATP + dCDP <=> ADP + dCTP (R02326, EC 2.7.4.6). Catalysed by nucleoside-diphosphate kinase: nme4, nme3, nme7, nme6; adenylate/nucleoside-diphosphate kinase: ak9.
7. New starting compound: UDP <=> dUDP. dUDP + Thioredoxin disulfide + H2O <=> Thioredoxin + UDP (R02018, EC 1.17.4.1). Catalysed by ribonucleoside-diphosphate reductase subunit M1: rrm1; ribonucleoside-diphosphate reductase subunit M2: rrm2, rrm2b.
8. dUDP <=> dUTP. ATP + dUDP <=> ADP + dUTP (R02331, EC 2.7.4.6). Catalysed by nucleoside-diphosphate kinase: nme4, nme3, nme7, nme6; adenylate/nucleoside-diphosphate kinase: ak9.

Citrate cycle, first carbon oxidation, oxaloacetate => 2-oxoglutarate (module M00010, complete in this genome)
1. Oxaloacetate + Acetyl-CoA <=> Citrate. Citrate + CoA <=> Acetyl-CoA + H2O + Oxaloacetate (R00351, EC 2.3.3.1). Catalysed by citrate synthase: cs (113530824).
2. Citrate <=> Isocitrate. Citrate <=> cis-Aconitate + H2O (R01325, EC 4.2.1.3). Catalysed by aconitate hydratase: aco2 (113527445), 113534681, aco1 (113540270). Then: Isocitrate <=> cis-Aconitate + H2O (R01900, EC 4.2.1.3). Catalysed by aconitate hydratase: aco2, 113534681, aco1. Alternatively: Citrate <=> Isocitrate (R01324, EC 4.2.1.3). Catalysed by aconitate hydratase: aco2, 113534681, aco1.
